One subsystem of AGORA2 Escherichia coli ARS4 2123, a genome-scale metabolic model of Escherichia coli ARS4 2123, version 2.01: 1136 reactions (part 3 of 5).

446. Glucuronate transport in via proton symport Dextrorphan O-Glucuronide, periplasmatic
   Dextrorphan O-Glucuronide [periplasm] + H+ [periplasm] => Dextrorphan O-Glucuronide [cytosol] + H+ [cytosol]

447. beta-glucuronidase reaction product export Dextrorphan, periplasmatic
   Dextrorphan [cytosol] => Dextrorphan [periplasm]

448. Dextrorphan diffusion extracellular to periplasm
   Dextrorphan [extracellular space] <=> Dextrorphan [periplasm]

449. Efavirenz Glucuronide diffusion extracellular to periplasm
   Efavirenz Glucuronide [extracellular space] <=> Efavirenz Glucuronide [periplasm]

450. Glucuronate transport in via proton symport Efavirenz Glucuronide, periplasmatic
   Efavirenz Glucuronide [periplasm] + H+ [periplasm] => Efavirenz Glucuronide [cytosol] + H+ [cytosol]

451. beta-glucuronidase reaction product export Efavirenz, periplasmatic
   Efavirenz [cytosol] => Efavirenz [periplasm]

452. Efavirenz diffusion extracellular to periplasm
   Efavirenz [extracellular space] <=> Efavirenz [periplasm]

453. Eltrombopag Glucuronide (M2) diffusion extracellular to periplasm
   Eltrombopag Glucuronide (M2) [extracellular space] <=> Eltrombopag Glucuronide (M2) [periplasm]

454. Glucuronate transport in via proton symport Eltrombopag Glucuronide (M2), periplasmatic
   Eltrombopag Glucuronide (M2) [periplasm] + H+ [periplasm] => Eltrombopag Glucuronide (M2) [cytosol] + H+ [cytosol]

455. Eltrombopag M3 (Glucuronide Conjugate) diffusion extracellular to periplasm
   Eltrombopag M3 (Glucuronide Conjugate) [extracellular space] <=> Eltrombopag M3 (Glucuronide Conjugate) [periplasm]

456. Glucuronate transport in via proton symport Eltrombopag M3 (Glucuronide Conjugate), periplasmatic
   Eltrombopag M3 (Glucuronide Conjugate) [periplasm] + H+ [periplasm] => Eltrombopag M3 (Glucuronide Conjugate) [cytosol] + H+ [cytosol]

457. Eltrombopag M4 (Glucuronide Conjugate) diffusion extracellular to periplasm
   Eltrombopag M4 (Glucuronide Conjugate) [extracellular space] <=> Eltrombopag M4 (Glucuronide Conjugate) [periplasm]

458. Glucuronate transport in via proton symport Eltrombopag M4 (Glucuronide Conjugate), periplasmatic
   Eltrombopag M4 (Glucuronide Conjugate) [periplasm] + H+ [periplasm] => Eltrombopag M4 (Glucuronide Conjugate) [cytosol] + H+ [cytosol]

459. beta-glucuronidase reaction product export Eltrombopag, periplasmatic
   Eltrombopag [cytosol] => Eltrombopag [periplasm]

460. Eltrombopag diffusion extracellular to periplasm
   Eltrombopag [extracellular space] <=> Eltrombopag [periplasm]

461. 17beta-estradiol 3-glucosiduronic acid diffusion extracellular to periplasm
   17beta-estradiol 3-glucosiduronic acid [extracellular space] <=> 17beta-estradiol 3-glucosiduronic acid [periplasm]

462. Glucuronate transport in via proton symport estradiol-17-glucuronide, periplasmatic
   17beta-estradiol 3-glucosiduronic acid [periplasm] + H+ [periplasm] => 17beta-estradiol 3-glucosiduronic acid [cytosol] + H+ [cytosol]

463. beta-glucuronidase reaction product export estradiol, periplasmatic
   Estradiol c [cytosol] => Estradiol c [periplasm]

464. estradiol diffusion extracellular to periplasm
   Estradiol c [extracellular space] <=> Estradiol c [periplasm]

465. 16-Glucuronide-estriol diffusion extracellular to periplasm
   16-Glucuronide-estriol [extracellular space] <=> 16-Glucuronide-estriol [periplasm]

466. Glucuronate transport in via proton symport estriol-16-glucuronide, periplasmatic
   16-Glucuronide-estriol [periplasm] + H+ [periplasm] => 16-Glucuronide-estriol [cytosol] + H+ [cytosol]

467. beta-glucuronidase reaction product export estriol, periplasmatic
   Estriol c [cytosol] => Estriol c [periplasm]

468. estriol diffusion extracellular to periplasm
   Estriol c [extracellular space] <=> Estriol c [periplasm]

469. estrone 3-glucosiduronic acid diffusion extracellular to periplasm
   estrone 3-glucosiduronic acid [extracellular space] <=> estrone 3-glucosiduronic acid [periplasm]

470. Glucuronate transport in via proton symport Estrone-3-glucuronide, periplasmatic
   estrone 3-glucosiduronic acid [periplasm] + H+ [periplasm] => estrone 3-glucosiduronic acid [cytosol] + H+ [cytosol]

471. estrone diffusion extracellular to periplasm
   Estrone cytosol [extracellular space] <=> Estrone cytosol [periplasm]

472. beta-glucuronidase reaction product export estrone, periplasmatic
   Estrone cytosol [cytosol] => Estrone cytosol [periplasm]

473. etha[c] diffusion extracellular to periplasm
   Ethanolamine [extracellular space] <=> Ethanolamine [periplasm]

474. Ethanolamine transport in via proton symport, periplasmatic
   Ethanolamine [periplasm] + H+ [periplasm] => Ethanolamine [cytosol] + H+ [cytosol]

475. ethanesulfonate diffusion extracellular to periplasm
   ethanesulfonate [extracellular space] <=> ethanesulfonate [periplasm]

476. ethanesulfonate transport via ABC system, periplasmatic
   ATP [cytosol] + ethanesulfonate [periplasm] + H2O [cytosol] => ADP [cytosol] + ethanesulfonate [cytosol] + H+ [cytosol] + phosphate [cytosol]

477. ethanol diffusion extracellular to periplasm
   Ethanol [extracellular space] <=> Ethanol [periplasm]

478. ethanol reversible transport via proton symport, periplasmatic
   Ethanol [periplasm] + H+ [periplasm] <=> Ethanol [cytosol] + H+ [cytosol]

479. Ezetimibe Glucuronide diffusion extracellular to periplasm
   Ezetimibe Glucuronide [extracellular space] <=> Ezetimibe Glucuronide [periplasm]

480. Glucuronate transport in via proton symport Ezetimibe Glucuronide, periplasmatic
   Ezetimibe Glucuronide [periplasm] + H+ [periplasm] => Ezetimibe Glucuronide [cytosol] + H+ [cytosol]

481. beta-glucuronidase reaction product export Ezetimibe, periplasmatic
   Ezetimibe [cytosol] => Ezetimibe [periplasm]

482. Ezetimibe diffusion extracellular to periplasm
   Ezetimibe [extracellular space] <=> Ezetimibe [periplasm]

483. formaldehyde diffusion extracellular to periplasm
   formaldehyde [extracellular space] <=> formaldehyde [periplasm]

484. Free Diffusion, periplasmatic
   formaldehyde [periplasm] <=> formaldehyde [cytosol]

485. 5-Fluorocytosine diffusion extracellular to periplasm
   5-Fluorocytosine [extracellular space] <=> 5-Fluorocytosine [periplasm]

486. 5-fluorocytosine transport via Faciliated Diffusion, periplasmatic
   5-Fluorocytosine [periplasm] <=> 5-Fluorocytosine [cytosol]

487. Fe2+ diffusion extracellular to periplasm
   Fe2+ [extracellular space] <=> Fe2+ [periplasm]

488. iron (II) transport via ABC system, periplasmatic
   ATP [cytosol] + Fe2+ [periplasm] + H2O [cytosol] => ADP [cytosol] + Fe2+ [cytosol] + H+ [cytosol] + phosphate [cytosol]

489. Fe3+ diffusion extracellular to periplasm
   Fe3+ [extracellular space] <=> Fe3+ [periplasm]

490. iron (III) transport via ABC system, periplasmatic, EC 3.6.3.30
   ATP [cytosol] + Fe3+ [periplasm] + H2O [cytosol] => ADP [cytosol] + Fe3+ [cytosol] + H+ [cytosol] + phosphate [cytosol]

491. iron III transport, periplasmatic
   Fe3+ [periplasm] => Fe3+ [cytosol]

492. Ferrichrome diffusion extracellular to periplasm
   Ferrichrome [extracellular space] <=> Ferrichrome [periplasm]

493. Ferrichrome transport via ABC module, periplasmatic, EC 3.6.3.34
   ATP [cytosol] + Ferrichrome [periplasm] + H2O [cytosol] => ADP [cytosol] + Ferrichrome [cytosol] + H+ [cytosol] + phosphate [cytosol]

494. Folate secretion, periplasmatic
   Folate [cytosol] => Folate [periplasm]

495. Folate diffusion extracellular to periplasm
   Folate [extracellular space] <=> Folate [periplasm]

496. Formate diffusion extracellular to periplasm
   Formate [extracellular space] <=> Formate [periplasm]

497. formate transport via diffusion, periplasmatic
   Formate [periplasm] <=> Formate [cytosol]

498. D-Fructuronate diffusion extracellular to periplasm
   D-Fructuronate [extracellular space] <=> D-Fructuronate [periplasm]

499. D-fructuronate transport via proton symport, reversible, periplasmatic
   D-Fructuronate [periplasm] + H+ [periplasm] <=> D-Fructuronate [cytosol] + H+ [cytosol]

500. D-Fructose diffusion extracellular to periplasm
   D-Fructose [extracellular space] <=> D-Fructose [periplasm]

501. D-fructose transport via PEP:Pyr PTS, periplasmatic
   D-Fructose [periplasm] + Phosphoenolpyruvate [cytosol] => D-Fructose 1-phosphate [cytosol] + Pyruvate [cytosol]

502. L-Fucose 1-phosphate diffusion extracellular to periplasm
   L-Fucose 1-phosphate [extracellular space] <=> L-Fucose 1-phosphate [periplasm]

503. Fucose 1-phosphate transport via phosphate antiport, periplasmatic
   L-Fucose 1-phosphate [periplasm] + 2 phosphate [cytosol] <=> L-Fucose 1-phosphate [cytosol] + 2 phosphate [periplasm]

504. Fumarate diffusion extracellular to periplasm
   Fumarate [extracellular space] <=> Fumarate [periplasm]

505. Fumarate transport via proton symport (2 H), periplasmatic
   Fumarate [periplasm] + 2 H+ [periplasm] => Fumarate [cytosol] + 2 H+ [cytosol]

506. Fumarate transport via diffusion, periplasmatic
   Fumarate [cytosol] <=> Fumarate [periplasm]

507. fumarate irreversible transport via symport, periplasmatic
   Fumarate [periplasm] + H+ [periplasm] => Fumarate [cytosol] + H+ [cytosol]

508. fluvstatin-glucuronide diffusion extracellular to periplasm
   fluvstatin-glucuronide [extracellular space] <=> fluvstatin-glucuronide [periplasm]

509. Glucuronate transport in via proton symport fluvstatin-glucuronide, periplasmatic
   fluvstatin-glucuronide [periplasm] + H+ [periplasm] => fluvstatin-glucuronide [cytosol] + H+ [cytosol]

510. des-isopropyl-dihydro-fluvastatin-tetranor-glucuronide diffusion extracellular to periplasm
   des-isopropyl-dihydro-fluvastatin-tetranor-glucuronide [extracellular space] <=> des-isopropyl-dihydro-fluvastatin-tetranor-glucuronide [periplasm]

511. Glucuronate transport in via proton symport des-isopropyl-dihydro-fluvastatin-tetranor-glucuronide, periplasmatic
   des-isopropyl-dihydro-fluvastatin-tetranor-glucuronide [periplasm] + H+ [periplasm] => des-isopropyl-dihydro-fluvastatin-tetranor-glucuronide [cytosol] + H+ [cytosol]

512. beta-glucuronidase reaction product export des-isopropyl-dihydro-fluvastatin-tetranor, periplasmatic
   des-isopropyl-dihydro-fluvastatin-tetranor [cytosol] => des-isopropyl-dihydro-fluvastatin-tetranor [periplasm]

513. des-isopropyl-dihydro-fluvastatin-tetranor diffusion extracellular to periplasm
   des-isopropyl-dihydro-fluvastatin-tetranor [extracellular space] <=> des-isopropyl-dihydro-fluvastatin-tetranor [periplasm]

514. beta-glucuronidase reaction product export fluvastatin, periplasmatic
   fluvastatin [cytosol] => fluvastatin [periplasm]

515. fluvastatin diffusion extracellular to periplasm
   fluvastatin [extracellular space] <=> fluvastatin [periplasm]

516. D-Glucose 6-phosphate diffusion extracellular to periplasm
   D-Glucose 6-phosphate [extracellular space] <=> D-Glucose 6-phosphate [periplasm]

517. Glucose-6-phosphate transport via phosphate antiport, periplasmatic
   D-Glucose 6-phosphate [periplasm] + 2 phosphate [cytosol] => D-Glucose 6-phosphate [cytosol] + 2 phosphate [periplasm]

518. D-Galactonate diffusion extracellular to periplasm
   D-Galactonate [extracellular space] <=> D-Galactonate [periplasm]

519. D-galactonate transport via proton symport, reversible, periplasmatic
   D-Galactonate [periplasm] + H+ [periplasm] <=> D-Galactonate [cytosol] + H+ [cytosol]

520. D-Galactarate diffusion extracellular to periplasm
   D-Galactarate [extracellular space] <=> D-Galactarate [periplasm]

521. galactarate transport in via proton symport, periplasmatic
   D-Galactarate [periplasm] + H+ [periplasm] <=> D-Galactarate [cytosol] + H+ [cytosol]

522. galactitol diffusion extracellular to periplasm
   galactitol [extracellular space] <=> galactitol [periplasm]

523. Galactitol transport via PEP:Pyr PTS, periplasmatic
   galactitol [periplasm] + Phosphoenolpyruvate [cytosol] => Galactitol 1-phosphate [cytosol] + Pyruvate [cytosol]

524. galacturonate transport in via proton symport, periplasmatic
   D-Galacturonate [cytosol] + H+ [cytosol] <=> D-Galacturonate [periplasm] + H+ [periplasm]

525. D-Galacturonate diffusion extracellular to periplasm
   D-Galacturonate [extracellular space] <=> D-Galacturonate [periplasm]

526. D-Galactose diffusion extracellular to periplasm
   D-Galactose [extracellular space] <=> D-Galactose [periplasm]

527. D-galactose transport via ABC system, periplasmatic, EC 3.6.3.17
   ATP [cytosol] + D-Galactose [periplasm] + H2O [cytosol] => ADP [cytosol] + D-Galactose [cytosol] + H+ [cytosol] + phosphate [cytosol]

528. Galactose Transport (Uniport), periplasmatic
   D-Galactose [periplasm] <=> D-Galactose [cytosol]

529. D-Galactose Transport via Proton Symport, periplasmatic
   D-Galactose [periplasm] + 2 H+ [periplasm] => D-Galactose [cytosol] + 2 H+ [cytosol]

530. D-Glucosamine diffusion extracellular to periplasm
   D-Glucosamine [extracellular space] <=> D-Glucosamine [periplasm]

531. D-glucosamine transport via PEP:Pyr PTS, periplasmatic
   D-Glucosamine [periplasm] + Phosphoenolpyruvate [cytosol] => D-Glucosamine 6-phosphate [cytosol] + Pyruvate [cytosol]

532. gamma-butyrobetaine transport, periplasmatic
   gamma-butyrobetaine [cytosol] => gamma-butyrobetaine [periplasm]

533. Glycocholate diffusion extracellular to periplasm
   glycocholate [extracellular space] <=> glycocholate [periplasm]

534. glucuronide-conjugate of 3-methoxy-acetaminophen diffusion extracellular to periplasm
   glucuronide-conjugate of 3-methoxy-acetaminophen [extracellular space] <=> glucuronide-conjugate of 3-methoxy-acetaminophen [periplasm]

535. Glucuronate transport in via proton symport glucuronide-conjugate of 3-methoxy-acetaminophen, periplasmatic
   glucuronide-conjugate of 3-methoxy-acetaminophen [periplasm] + H+ [periplasm] => glucuronide-conjugate of 3-methoxy-acetaminophen [cytosol] + H+ [cytosol]

536. D-gluconate diffusion extracellular to periplasm
   D-gluconate [extracellular space] <=> D-gluconate [periplasm]

537. D-gluconate transport via proton symport, reversible, periplasmatic
   D-gluconate [periplasm] + H+ [periplasm] <=> D-gluconate [cytosol] + H+ [cytosol]

538. D-glucarate(2-) diffusion extracellular to periplasm
   D-glucarate(2-) [extracellular space] <=> D-glucarate(2-) [periplasm]

539. glucarate transport in via proton symport, periplasmatic
   D-glucarate(2-) [periplasm] + H+ [periplasm] <=> D-glucarate(2-) [cytosol] + H+ [cytosol]

540. D-glucuronate diffusion extracellular to periplasm
   D-glucuronate [extracellular space] <=> D-glucuronate [periplasm]

541. glucuronate transport in via proton symport, periplasmatic
   D-glucuronate [periplasm] + H+ [periplasm] <=> D-glucuronate [cytosol] + H+ [cytosol]

542. D-glucose diffusion extracellular to periplasm
   D-glucose [extracellular space] <=> D-glucose [periplasm]

543. D-glucose transport via ABC system, periplasmatic, EC 3.6.3.17
   ATP [cytosol] + D-glucose [periplasm] + H2O [cytosol] => ADP [cytosol] + D-glucose [cytosol] + H+ [cytosol] + phosphate [cytosol]

544. D-glucose transport via PEP:Pyr PTS, periplasmatic
   D-glucose [periplasm] + Phosphoenolpyruvate [cytosol] => D-Glucose 6-phosphate [cytosol] + Pyruvate [cytosol]

545. L-glutamine diffusion extracellular to periplasm
   L-glutamine [extracellular space] <=> L-glutamine [periplasm]

546. L-glutamine transport via ABC system, periplasmatic, EC 3.6.3.21
   ATP [cytosol] + L-glutamine [periplasm] + H2O [cytosol] => ADP [cytosol] + L-glutamine [cytosol] + H+ [cytosol] + phosphate [cytosol]

547. L-glutamine reversible transport via proton symport, periplasmatic
   L-glutamine [periplasm] + H+ [periplasm] <=> L-glutamine [cytosol] + H+ [cytosol]

548. Galantamine Glucuronide diffusion extracellular to periplasm
   Galantamine Glucuronide [extracellular space] <=> Galantamine Glucuronide [periplasm]

549. Glucuronate transport in via proton symport Galantamine Glucuronide, periplasmatic
   Galantamine Glucuronide [periplasm] + H+ [periplasm] => Galantamine Glucuronide [cytosol] + H+ [cytosol]

550. beta-glucuronidase reaction product export Galantamine, periplasmatic
   Galantamine [cytosol] => Galantamine [periplasm]

551. Galantamine diffusion extracellular to periplasm
   Galantamine [extracellular space] <=> Galantamine [periplasm]

552. L-glutamate diffusion extracellular to periplasm
   L-glutamate [extracellular space] <=> L-glutamate [periplasm]

553. L-glutamate transport via ABC system, periplasmatic, EC 3.6.3.21
   ATP [cytosol] + L-glutamate [periplasm] + H2O [cytosol] => ADP [cytosol] + L-glutamate [cytosol] + H+ [cytosol] + phosphate [cytosol]

554. L-glutamate transport in via proton symport, periplasmatic
   L-glutamate [periplasm] + H+ [periplasm] => L-glutamate [cytosol] + H+ [cytosol]

555. Major Facilitator (Mfs) Tcdb:2.A.18.6.3, periplasmatic
   L-glutamate [periplasm] + Sodium [periplasm] => L-glutamate [cytosol] + Sodium [cytosol]

556. Glycyl-L-asparagine diffusion extracellular to periplasm
   Glycyl-L-asparagine [extracellular space] <=> Glycyl-L-asparagine [periplasm]

557. Glycyl-L-asparagine transport via ABC system, periplasmatic
   ATP [cytosol] + Glycyl-L-asparagine [periplasm] + H2O [cytosol] => ADP [cytosol] + Glycyl-L-asparagine [cytosol] + H+ [cytosol] + phosphate [cytosol]

558. Glycyl-L-aspartate diffusion extracellular to periplasm
   Glycyl-L-aspartate [extracellular space] <=> Glycyl-L-aspartate [periplasm]

559. Glycyl-L-aspartate transport via ABC system, periplasmatic
   ATP [cytosol] + Glycyl-L-aspartate [periplasm] + H2O [cytosol] => ADP [cytosol] + Glycyl-L-aspartate [cytosol] + H+ [cytosol] + phosphate [cytosol]

560. glycine betaine diffusion extracellular to periplasm
   glycine betaine [extracellular space] <=> glycine betaine [periplasm]

561. Glycine betaine transport via ABC system, periplasmatic
   ATP [cytosol] + glycine betaine [periplasm] + H2O [cytosol] => ADP [cytosol] + glycine betaine [cytosol] + H+ [cytosol] + phosphate [cytosol]

562. Glycine betaine transport via proton symport, reversible, periplasmatic
   glycine betaine [periplasm] + H+ [periplasm] <=> glycine betaine [cytosol] + H+ [cytosol]

563. Glycerol 3-phosphate diffusion extracellular to periplasm
   Glycerol 3-phosphate [extracellular space] <=> Glycerol 3-phosphate [periplasm]

564. sn-Glycerol 3-phosphate transport via ABC system, periplasmatic, EC 3.6.3.20
   ATP [cytosol] + Glycerol 3-phosphate [periplasm] + H2O [cytosol] => ADP [cytosol] + Glycerol 3-phosphate [cytosol] + H+ [cytosol] + phosphate [cytosol]

565. glycerol-3-phosphate transport in via proton symport irreversible, periplasmatic
   Glycerol 3-phosphate [periplasm] + H+ [periplasm] => Glycerol 3-phosphate [cytosol] + H+ [cytosol]

566. glycolate diffusion extracellular to periplasm
   glycolate [extracellular space] <=> glycolate [periplasm]

567. glycolate transport via proton symport, reversible, periplasmatic
   glycolate [periplasm] + H+ [periplasm] <=> glycolate [cytosol] + H+ [cytosol]

568. Gly-Cys diffusion extracellular to periplasm
   Gly-Cys [extracellular space] <=> Gly-Cys [periplasm]

569. Gly-Cys ABC transporter, periplasmatic
   ATP [cytosol] + Gly-Cys [periplasm] + H2O [cytosol] => ADP [cytosol] + Gly-Cys [cytosol] + H+ [cytosol] + phosphate [cytosol]

570. Glycerol diffusion extracellular to periplasm
   Glycerol [extracellular space] <=> Glycerol [periplasm]

571. Glycerol Transport via Channel, periplasmatic
   Glycerol [cytosol] <=> Glycerol [periplasm]

572. Glycyl-L-glutamine diffusion extracellular to periplasm
   Glycyl-L-glutamine [extracellular space] <=> Glycyl-L-glutamine [periplasm]

573. Glycyl-L-glutamine transport via ABC system, periplasmatic
   ATP [cytosol] + Glycyl-L-glutamine [periplasm] + H2O [cytosol] => ADP [cytosol] + Glycyl-L-glutamine [cytosol] + H+ [cytosol] + phosphate [cytosol]

574. Glycyl-L-glutamate diffusion extracellular to periplasm
   Glycyl-L-glutamate [extracellular space] <=> Glycyl-L-glutamate [periplasm]

575. Glycyl-L-glutamate transport via ABC system, periplasmatic
   ATP [cytosol] + Glycyl-L-glutamate [periplasm] + H2O [cytosol] => ADP [cytosol] + Glycyl-L-glutamate [cytosol] + H+ [cytosol] + phosphate [cytosol]

576. Glycylleucine diffusion extracellular to periplasm
   Glycylleucine [extracellular space] <=> Glycylleucine [periplasm]

577. Transport of Glycylleucine by the Apical Pept1 Amino Acid Transporters, periplasmatic
   Glycylleucine [periplasm] + H+ [periplasm] => Glycylleucine [cytosol] + H+ [cytosol]

578. Glycyl-L-methionine diffusion extracellular to periplasm
   Glycyl-L-methionine [extracellular space] <=> Glycyl-L-methionine [periplasm]

579. Glycyl-L-methionine transport via ABC system, periplasmatic
   ATP [cytosol] + Glycyl-L-methionine [periplasm] + H2O [cytosol] => ADP [cytosol] + Glycyl-L-methionine [cytosol] + H+ [cytosol] + phosphate [cytosol]

580. Glycylphenylalanine diffusion extracellular to periplasm
   Glycylphenylalanine [extracellular space] <=> Glycylphenylalanine [periplasm]

581. Glycyl-L-phenylalanine transport via ABC system, periplasmatic
   ATP [cytosol] + Glycylphenylalanine [periplasm] + H2O [cytosol] => ADP [cytosol] + Glycylphenylalanine [cytosol] + H+ [cytosol] + phosphate [cytosol]

582. Glycylproline diffusion extracellular to periplasm
   Glycylproline [extracellular space] <=> Glycylproline [periplasm]

583. Glycyl-L-proline transport via ABC system, periplasmatic
   ATP [cytosol] + Glycylproline [periplasm] + H2O [cytosol] => ADP [cytosol] + Glycylproline [cytosol] + H+ [cytosol] + phosphate [cytosol]

584. Glycyl-L-tyrosine diffusion extracellular to periplasm
   Glycyl-L-tyrosine [extracellular space] <=> Glycyl-L-tyrosine [periplasm]

585. Glycyl-L-tyrosine transport via ABC system, periplasmatic
   ATP [cytosol] + Glycyl-L-tyrosine [periplasm] + H2O [cytosol] => ADP [cytosol] + Glycyl-L-tyrosine [cytosol] + H+ [cytosol] + phosphate [cytosol]

586. Glycine diffusion extracellular to periplasm
   Glycine [extracellular space] <=> Glycine [periplasm]

587. Glycine Reversible Transport via Proton Symport, periplasmatic
   Glycine [periplasm] + H+ [periplasm] <=> Glycine [cytosol] + H+ [cytosol]

588. Gemfibrozil 1-O-Beta-Glucuronide diffusion extracellular to periplasm
   Gemfibrozil 1-O-Beta-Glucuronide [extracellular space] <=> Gemfibrozil 1-O-Beta-Glucuronide [periplasm]

589. Glucuronate transport in via proton symport Gemfibrozil 1-O-Beta-Glucuronide, periplasmatic
   Gemfibrozil 1-O-Beta-Glucuronide [periplasm] + H+ [periplasm] => Gemfibrozil 1-O-Beta-Glucuronide [cytosol] + H+ [cytosol]

590. M3 Glucuronide diffusion extracellular to periplasm
   M3 Glucuronide [extracellular space] <=> M3 Glucuronide [periplasm]

591. Glucuronate transport in via proton symport M3 Glucuronide, periplasmatic
   M3 Glucuronide [periplasm] + H+ [periplasm] => M3 Glucuronide [cytosol] + H+ [cytosol]

592. beta-glucuronidase reaction product export Gemfibrozil M3 (Benzoic Acid Metabolite), periplasmatic
   Gemfibrozil M3 (Benzoic Acid Metabolite) [cytosol] => Gemfibrozil M3 (Benzoic Acid Metabolite) [periplasm]

593. Gemfibrozil M3 (Benzoic Acid Metabolite) diffusion extracellular to periplasm
   Gemfibrozil M3 (Benzoic Acid Metabolite) [extracellular space] <=> Gemfibrozil M3 (Benzoic Acid Metabolite) [periplasm]

594. M2 Glucuronide diffusion extracellular to periplasm
   M2 Glucuronide [extracellular space] <=> M2 Glucuronide [periplasm]

595. Glucuronate transport in via proton symport M2 Glucuronide, periplasmatic
   M2 Glucuronide [periplasm] + H+ [periplasm] => M2 Glucuronide [cytosol] + H+ [cytosol]

596. beta-glucuronidase reaction product export Gemfibrozil M2 (Benzyl Alcohol Metabolite), periplasmatic
   Gemfibrozil M2 (Benzyl Alcohol Metabolite) [cytosol] => Gemfibrozil M2 (Benzyl Alcohol Metabolite) [periplasm]

597. Gemfibrozil M2 (Benzyl Alcohol Metabolite) diffusion extracellular to periplasm
   Gemfibrozil M2 (Benzyl Alcohol Metabolite) [extracellular space] <=> Gemfibrozil M2 (Benzyl Alcohol Metabolite) [periplasm]

598. M1 Glucuronide diffusion extracellular to periplasm
   M1 Glucuronide [extracellular space] <=> M1 Glucuronide [periplasm]

599. Glucuronate transport in via proton symport M1 Glucuronide, periplasmatic
   M1 Glucuronide [periplasm] + H+ [periplasm] => M1 Glucuronide [cytosol] + H+ [cytosol]

600. beta-glucuronidase reaction product export Gemfibrozil M1 (4-Ring Hydroxylated Metabolite), periplasmatic
   Gemfibrozil M1 (4-Ring Hydroxylated Metabolite) [cytosol] => Gemfibrozil M1 (4-Ring Hydroxylated Metabolite) [periplasm]

601. Gemfibrozil M1 (4-Ring Hydroxylated Metabolite) diffusion extracellular to periplasm
   Gemfibrozil M1 (4-Ring Hydroxylated Metabolite) [extracellular space] <=> Gemfibrozil M1 (4-Ring Hydroxylated Metabolite) [periplasm]

602. beta-glucuronidase reaction product export Gemfibrozil, periplasmatic
   Gemfibrozil [cytosol] => Gemfibrozil [periplasm]

603. Gemfibrozil diffusion extracellular to periplasm
   Gemfibrozil [extracellular space] <=> Gemfibrozil [periplasm]

604. Guanosine diffusion extracellular to periplasm
   Guanosine [extracellular space] <=> Guanosine [periplasm]

605. Guanosine Transport in via Proton Symport Reversible, periplasmatic
   Guanosine [periplasm] + H+ [periplasm] <=> Guanosine [cytosol] + H+ [cytosol]

606. glucuronide-thiomethyl-acetaminophen conjugate diffusion extracellular to periplasm
   glucuronide-thiomethyl-acetaminophen conjugate [extracellular space] <=> glucuronide-thiomethyl-acetaminophen conjugate [periplasm]

607. Glucuronate transport in via proton symport glucuronide-thiomethyl-acetaminophen conjugate, periplasmatic
   glucuronide-thiomethyl-acetaminophen conjugate [periplasm] + H+ [periplasm] => glucuronide-thiomethyl-acetaminophen conjugate [cytosol] + H+ [cytosol]

608. Water diffusion extracellular to periplasm
   H2O [extracellular space] <=> H2O [periplasm]

609. H2O Transport via Diffusion, periplasmatic
   H2O [periplasm] <=> H2O [cytosol]

610. hydrogen transport, periplasmatic
   Hydrogen [cytosol] <=> Hydrogen [periplasm]

611. Hydrogen diffusion extracellular to periplasm
   Hydrogen [extracellular space] <=> Hydrogen [periplasm]

612. Hexadecanoate (n-C16:0) diffusion extracellular to periplasm
   Hexadecanoate (n-C16:0) [extracellular space] <=> Hexadecanoate (n-C16:0) [periplasm]

613. Hexadecanoate transport via proton symport, periplasmatic
   H+ [periplasm] + Hexadecanoate (n-C16:0) [periplasm] => H+ [cytosol] + Hexadecanoate (n-C16:0) [cytosol]

614. hexanesulfonate diffusion extracellular to periplasm
   hexanesulfonate [extracellular space] <=> hexanesulfonate [periplasm]

615. hexanesulfonate transport via ABC system, periplasmatic
   ATP [cytosol] + H2O [cytosol] + hexanesulfonate [periplasm] => ADP [cytosol] + H+ [cytosol] + hexanesulfonate [cytosol] + phosphate [cytosol]

616. Mercury (Hg+2) ABC transporter, periplasmatic
   ATP [cytosol] + H2O [cytosol] + Hg2+ [cytosol] => ADP [cytosol] + H+ [cytosol] + Hg2+ [periplasm] + phosphate [cytosol]

617. Hg2+ diffusion extracellular to periplasm
   Hg2+ [extracellular space] <=> Hg2+ [periplasm]

618. L-histidine diffusion extracellular to periplasm
   L-histidine [extracellular space] <=> L-histidine [periplasm]

619. Transport of L-Histidine by Y+ Transporter, periplasmatic
   L-histidine [cytosol] <=> L-histidine [periplasm]

620. L-histidine transport via ABC system, periplasmatic, EC 3.6.3.21
   ATP [cytosol] + H2O [cytosol] + L-histidine [periplasm] => ADP [cytosol] + H+ [cytosol] + L-histidine [cytosol] + phosphate [cytosol]

621. L histidine transport in via proton symport, periplasmatic
   H+ [periplasm] + L-histidine [periplasm] => H+ [cytosol] + L-histidine [cytosol]

622. Hesperetin 3,7-Diglucuronide diffusion extracellular to periplasm
   Hesperetin 3,7-Diglucuronide [extracellular space] <=> Hesperetin 3,7-Diglucuronide [periplasm]

623. Glucuronate transport in via proton symport Hesperetin 3 7-Diglucuronide, periplasmatic
   H+ [periplasm] + Hesperetin 3,7-Diglucuronide [periplasm] => H+ [cytosol] + Hesperetin 3,7-Diglucuronide [cytosol]

624. Hesperetin 3-O-Glucuronide 7-Sulfate diffusion extracellular to periplasm
   Hesperetin 3-O-Glucuronide 7-Sulfate [extracellular space] <=> Hesperetin 3-O-Glucuronide 7-Sulfate [periplasm]

625. Glucuronate transport in via proton symport Hesperetin 3-O-Glucuronide 7-Sulfate, periplasmatic
   H+ [periplasm] + Hesperetin 3-O-Glucuronide 7-Sulfate [periplasm] => H+ [cytosol] + Hesperetin 3-O-Glucuronide 7-Sulfate [cytosol]

626. Hesperetin 3-O-Glucuronide (Aglycone Of Hesperidin) diffusion extracellular to periplasm
   Hesperetin 3-O-Glucuronide (Aglycone Of Hesperidin) [extracellular space] <=> Hesperetin 3-O-Glucuronide (Aglycone Of Hesperidin) [periplasm]

627. Glucuronate transport in via proton symport Hesperetin 3-O-Glucuronide (Aglycone Of Hesperidin), periplasmatic
   H+ [periplasm] + Hesperetin 3-O-Glucuronide (Aglycone Of Hesperidin) [periplasm] => H+ [cytosol] + Hesperetin 3-O-Glucuronide (Aglycone Of Hesperidin) [cytosol]

628. beta-glucuronidase reaction product export Hesperetin 3-O-Glucuronide (Aglycone Of Hesperidin), periplasmatic
   Hesperetin 3-O-Glucuronide (Aglycone Of Hesperidin) [cytosol] => Hesperetin 3-O-Glucuronide (Aglycone Of Hesperidin) [periplasm]

629. beta-glucuronidase reaction product export Hesperetin 3-O-Sulfate, periplasmatic
   Hesperetin 3-O-Sulfate [cytosol] => Hesperetin 3-O-Sulfate [periplasm]

630. Hesperetin 3-O-Sulfate diffusion extracellular to periplasm
   Hesperetin 3-O-Sulfate [extracellular space] <=> Hesperetin 3-O-Sulfate [periplasm]

631. Hesperetin 7-O-Glucuronide 3-Sulfate diffusion extracellular to periplasm
   Hesperetin 7-O-Glucuronide 3-Sulfate [extracellular space] <=> Hesperetin 7-O-Glucuronide 3-Sulfate [periplasm]

632. Glucuronate transport in via proton symport Hesperetin 7-O-Glucuronide 3-Sulfate, periplasmatic
   H+ [periplasm] + Hesperetin 7-O-Glucuronide 3-Sulfate [periplasm] => H+ [cytosol] + Hesperetin 7-O-Glucuronide 3-Sulfate [cytosol]

633. Hesperetin 7-O-Glucuronide (Aglycone Of Hesperidin) diffusion extracellular to periplasm
   Hesperetin 7-O-Glucuronide (Aglycone Of Hesperidin) [extracellular space] <=> Hesperetin 7-O-Glucuronide (Aglycone Of Hesperidin) [periplasm]

634. Glucuronate transport in via proton symport Hesperetin 7-O-Glucuronide (Aglycone Of Hesperidin), periplasmatic
   H+ [periplasm] + Hesperetin 7-O-Glucuronide (Aglycone Of Hesperidin) [periplasm] => H+ [cytosol] + Hesperetin 7-O-Glucuronide (Aglycone Of Hesperidin) [cytosol]

635. beta-glucuronidase reaction product export Hesperetin 7-O-Glucuronide (Aglycone Of Hesperidin), periplasmatic
   Hesperetin 7-O-Glucuronide (Aglycone Of Hesperidin) [cytosol] => Hesperetin 7-O-Glucuronide (Aglycone Of Hesperidin) [periplasm]

636. beta-glucuronidase reaction product export Hesperetin 7-O-Sulfate, periplasmatic
   Hesperetin 7-O-Sulfate [cytosol] => Hesperetin 7-O-Sulfate [periplasm]

637. Hesperetin 7-O-Sulfate diffusion extracellular to periplasm
   Hesperetin 7-O-Sulfate [extracellular space] <=> Hesperetin 7-O-Sulfate [periplasm]

638. beta-glucuronidase reaction product export Hesperetin, periplasmatic
   Hesperetin [cytosol] => Hesperetin [periplasm]

639. Hesperetin diffusion extracellular to periplasm
   Hesperetin [extracellular space] <=> Hesperetin [periplasm]

640. Hypoxanthine diffusion extracellular to periplasm
   Hypoxanthine [extracellular space] <=> Hypoxanthine [periplasm]

641. Hypoxanthine transport irreversible, periplasmatic
   Hypoxanthine [periplasm] => Hypoxanthine [cytosol]

642. proton diffusion extracellular to periplasm
   H+ [extracellular space] <=> H+ [periplasm]

643. ibuprofen acyl glucuronide diffusion extracellular to periplasm
   ibuprofen acyl glucuronide [extracellular space] <=> ibuprofen acyl glucuronide [periplasm]

644. Glucuronate transport in via proton symport ibuprofen acyl glucuronide, periplasmatic
   H+ [periplasm] + ibuprofen acyl glucuronide [periplasm] => H+ [cytosol] + ibuprofen acyl glucuronide [cytosol]

645. beta-glucuronidase reaction product export ibuprofen-S, periplasmatic
   ibuprofen-S [cytosol] => ibuprofen-S [periplasm]

646. ibuprofen-S diffusion extracellular to periplasm
   ibuprofen-S [extracellular space] <=> ibuprofen-S [periplasm]

647. L-Idonate diffusion extracellular to periplasm
   L-Idonate [extracellular space] <=> L-Idonate [periplasm]

648. L-idonate transport via proton symport, reversible, periplasmatic, EC 3.6.3
   H+ [periplasm] + L-Idonate [periplasm] <=> H+ [cytosol] + L-Idonate [cytosol]

649. L-isoleucine diffusion extracellular to periplasm
   L-isoleucine [extracellular space] <=> L-isoleucine [periplasm]

650. L-isoleucine transport via ABC system, periplasmatic
   ATP [cytosol] + H2O [cytosol] + L-isoleucine [periplasm] => ADP [cytosol] + H+ [cytosol] + L-isoleucine [cytosol] + phosphate [cytosol]

651. L-isoleucine reversible transport via proton symport, periplasmatic
   H+ [periplasm] + L-isoleucine [periplasm] <=> H+ [cytosol] + L-isoleucine [cytosol]

652. Indomethacin Glucuronide diffusion extracellular to periplasm
   Indomethacin Glucuronide [extracellular space] <=> Indomethacin Glucuronide [periplasm]

653. Glucuronate transport in via proton symport Indomethacin Glucuronide, periplasmatic
   H+ [periplasm] + Indomethacin Glucuronide [periplasm] => H+ [cytosol] + Indomethacin Glucuronide [cytosol]

654. beta-glucuronidase reaction product export Indomethacin, periplasmatic
   Indomethacin [cytosol] => Indomethacin [periplasm]

655. Indomethacin diffusion extracellular to periplasm
   Indomethacin [extracellular space] <=> Indomethacin [periplasm]

656. indole-3-acetate diffusion extracellular to periplasm
   indole-3-acetate [extracellular space] <=> indole-3-acetate [periplasm]

657. Indole-3-acetate transport in via proton symport reversible, periplasmatic
   H+ [periplasm] + indole-3-acetate [periplasm] <=> H+ [cytosol] + indole-3-acetate [cytosol]

658. Indole diffusion extracellular to periplasm
   Indole [extracellular space] <=> Indole [periplasm]

659. Indole transport via proton symport, reversible, periplasmatic
   H+ [periplasm] + Indole [periplasm] <=> H+ [cytosol] + Indole [cytosol]

660. Inosine diffusion extracellular to periplasm
   Inosine [extracellular space] <=> Inosine [periplasm]

661. Inosine Transport in via Proton Symport, Reversible, periplasmatic
   H+ [periplasm] + Inosine [periplasm] <=> H+ [cytosol] + Inosine [cytosol]

662. Indanyl Glucuronide M1 diffusion extracellular to periplasm
   Indanyl Glucuronide M1 [extracellular space] <=> Indanyl Glucuronide M1 [periplasm]

663. Glucuronate transport in via proton symport Indanyl Glucuronide M1, periplasmatic
   H+ [periplasm] + Indanyl Glucuronide M1 [periplasm] => H+ [cytosol] + Indanyl Glucuronide M1 [cytosol]

664. beta-glucuronidase reaction product export Indinavir, periplasmatic
   Indinavir [cytosol] => Indinavir [periplasm]

665. Indinavir diffusion extracellular to periplasm
   Indinavir [extracellular space] <=> Indinavir [periplasm]

666. Isethionic acid diffusion extracellular to periplasm
   Isethionic acid [extracellular space] <=> Isethionic acid [periplasm]

667. isethionate transport via ABC system, periplasmatic
   ATP [cytosol] + H2O [cytosol] + Isethionic acid [periplasm] => ADP [cytosol] + H+ [cytosol] + Isethionic acid [cytosol] + phosphate [cytosol]

668. Isoniazid diffusion extracellular to periplasm
   Isoniazid [extracellular space] <=> Isoniazid [periplasm]

669. Isoniazid permease, periplasmatic
   Isoniazid [periplasm] <=> Isoniazid [cytosol]

670. Isosorbide 5-Mononitrate 2-Beta-D-Glucuronide diffusion extracellular to periplasm
   Isosorbide 5-Mononitrate 2-Beta-D-Glucuronide [extracellular space] <=> Isosorbide 5-Mononitrate 2-Beta-D-Glucuronide [periplasm]

671. Glucuronate transport in via proton symport Isosorbide 5-Mononitrate 2-Beta-D-Glucuronide, periplasmatic
   H+ [periplasm] + Isosorbide 5-Mononitrate 2-Beta-D-Glucuronide [periplasm] => H+ [cytosol] + Isosorbide 5-Mononitrate 2-Beta-D-Glucuronide [cytosol]

672. beta-glucuronidase reaction product export Isosorbide 5-Mononitrate, periplasmatic
   Isosorbide 5-Mononitrate [cytosol] => Isosorbide 5-Mononitrate [periplasm]

673. Isosorbide 5-Mononitrate  diffusion extracellular to periplasm
   Isosorbide 5-Mononitrate [extracellular space] <=> Isosorbide 5-Mononitrate [periplasm]

674. Ketoprofen Glucuronide diffusion extracellular to periplasm
   Ketoprofen Glucuronide [extracellular space] <=> Ketoprofen Glucuronide [periplasm]

675. Glucuronate transport in via proton symport Ketoprofen Glucuronide, periplasmatic
   H+ [periplasm] + Ketoprofen Glucuronide [periplasm] => H+ [cytosol] + Ketoprofen Glucuronide [cytosol]

676. beta-glucuronidase reaction product export Ketoprofen (2-(3-Benzoylphenyl)Propionic Acid), periplasmatic
   Ketoprofen (2-(3-Benzoylphenyl)Propionic Acid) [cytosol] => Ketoprofen (2-(3-Benzoylphenyl)Propionic Acid) [periplasm]

677. Ketoprofen (2-(3-Benzoylphenyl)Propionic Acid) diffusion extracellular to periplasm
   Ketoprofen (2-(3-Benzoylphenyl)Propionic Acid) [extracellular space] <=> Ketoprofen (2-(3-Benzoylphenyl)Propionic Acid) [periplasm]

Subsystem: Transport, periplasmatic